Fatty acid oxidation in Escherichia coli DEC9E
Subsystem of AGORA2 Escherichia coli DEC9E, a genome-scale metabolic model of Escherichia coli DEC9E, version 2.01. It holds 21 reactions and 19 genes.

1. acetyl-CoA C-acyltransferase (butanoyl-CoA) (r) (ACACT2r), EC 2.3.1.16
   Acetyl-CoA + Butanoyl-CoA <=> 3-Oxohexanoyl-CoA + CoA  (cytosol)
   Genes: (WP_000531954.1 or BE89_RS02320 or WP_000438727.1 or BE89_RS11335) or (BE89_RS08465 or BE89_RS02320 or WP_000656022.1 or BE89_RS11335)

2. acetyl-CoA C-acyltransferase (hexanoyl-CoA) (r) (ACACT3r), EC 2.3.1.16
   Acetyl-CoA + Hexanoyl-CoA (n-C6:0CoA) <=> 3-Oxooctanoyl-CoA + CoA  (cytosol)
   Genes: BE89_RS02320 or WP_000531954.1 or WP_000438727.1 or BE89_RS11335

3. acetyl-CoA C-acyltransferase (octanoyl-CoA) (r) (ACACT4r), EC 2.3.1.16
   Acetyl-CoA + Octanoyl-CoA (n-C8:0CoA) <=> 3-Oxodecanoyl-CoA + CoA  (cytosol)
   Genes: WP_000438727.1 or BE89_RS11335 or BE89_RS02320 or WP_000531954.1

4. acetyl-CoA C-acyltransferase (decanoyl-CoA) (r) (ACACT5r), EC 2.3.1.16
   Acetyl-CoA + Decanoyl-CoA (n-C10:0CoA) <=> 3-Oxododecanoyl-CoA + CoA  (cytosol)
   Genes: BE89_RS02320 or WP_000531954.1 or WP_000438727.1 or BE89_RS11335

5. acetyl-CoA C-acyltransferase (dodecanoyl-CoA) (r) (ACACT6r), EC 2.3.1.16
   Acetyl-CoA + Dodecanoyl-CoA (n-C12:0CoA) <=> 3-Oxotetradecanoyl-CoA + CoA  (cytosol)
   Genes: WP_000438727.1 or BE89_RS11335 or BE89_RS02320 or WP_000531954.1

6. acetyl-CoA C-acyltransferase (tetradecanoyl-CoA) (r) (ACACT7r), EC 2.3.1.16
   Acetyl-CoA + Tetradecanoyl-CoA (n-C14:0CoA) <=> 3-oxopalmitoyl-CoA(4-) + CoA  (cytosol)
   Genes: WP_000531954.1 or BE89_RS02320 or WP_000438727.1 or BE89_RS11335

7. O-Acylcarnitine acylhydrolase (ACAH)
   H2O + O-Acylcarnitine <=> R total + L-Carnitine + H+  (cytosol)
   Genes: BE89_RS20815 or WP_000815449.1

8. crotonobetainyl-CoA: carnitine CoA transferase (CRNCBCT), EC 2.8.3.21
   L-Carnitine + crotonobetainyl-CoA <=> L-Carnitinyl-CoA + crotonobetaine  (cytosol)
   Genes: BE89_RS24570

9. Butyrobetainyl-CoA conversion to crotonobetainyl-CoA (BBTCOAOX)
   gamma-butyrobetainyl-CoA + NAD+ <=> crotonobetainyl-CoA + H+ + NADH  (cytosol)

10. Acylcoa Hydrolase, Cis, Cis-11, 14-Eicosadienoyl Coenzyme A (CE4843HYDc)
   cis,cis-11,14-eicosadienoyl-CoA + H2O => CoA + Cis,Cis-11,14-Eicosadienoic Acid + H+  (cytosol)
   Genes: BE89_RS12370 or BE89_RS22885

11. (13Z,16Z)-Docosadi-13,16-enoyl-CoA hydrolase (DCOAH)
   (13Z,16Z)-Docosadi-13,16-enoyl-CoA + H2O <=> CoA + 13,16-Docosadienoic acid + 2 H+  (cytosol)
   Genes: BE89_RS12370 or BE89_RS22885

12. fatty-acyl-ACP hydrolase (FA80ACPHi), EC 3.1.2.21
   H2O + Octanoyl-ACP (n-C8:0ACP) => acyl carrier protein + H+ + octanoate (n-C8:0)  (cytosol)
   Genes: BE89_RS22885 or BE89_RS12370

13. Acetyl Coenzyme A Acp Transacylase (ACOATA), EC 2.3.1.38
   acyl carrier protein + Acetyl-CoA <=> Acetyl-ACP + CoA  (cytosol)
   Genes: BE89_RS18900 and BE89_RS18880

14. fatty-acyl-ACP hydrolase (FAACPH)
   Decanoyl-ACP (n-C10:0ACP) + H2O <=> acyl carrier protein + caprate + H+  (cytosol)
   Genes: BE89_RS22885 or BE89_RS12370

15. Malonyl Coenzyme A-Acp Transacylase (MCOATA), EC 2.3.1.85
   acyl carrier protein + Malonyl-CoA <=> CoA + Malonyl-[acyl-carrier protein]  (cytosol)
   Genes: WP_000191354.1 or BE89_RS18895

16. (3S)-3-Hydroxyacyl-CoA:NAD+ oxidoreductase (HACLCOAOR)
   (S)-3-Hydroxyacyl-CoA + NAD+ <=> 3-Oxoacyl-CoA + H+ + NADH  (cytosol)
   Genes: BE89_RS11340

17. Palmitoyl Coenzyme A Hydrolase (HMR_0366), EC 3.1.2.2
   clupanodonyl CoA + H2O => clupanodonic acid + CoA + H+  (cytosol)
   Genes: BE89_RS12370 or BE89_RS22885

18. Palmitoyl Coenzyme A Hydrolase (HMR_0382), EC 3.1.2.2
   11Z,14Z,17Z-Eicosatrienoyl Coenzyme A + H2O => 11,14,17-Eicosatrienoic acid + CoA + H+  (cytosol)
   Genes: BE89_RS12370 or BE89_RS22885

19. Palmitoyl Coenzyme A Hydrolase (HMR_0414), EC 3.1.2.2
   adrenyl coenzyme A + H2O => adrenic acid + CoA + H+  (cytosol)
   Genes: BE89_RS22885 or BE89_RS12370

20. Palmitoyl-CoA:retinol O-acyltransferase (PCOAAT)
   O2 + Palmitoyl-CoA (n-C16:0CoA) + All-trans-Retinol => Retinyl Palmitate + CoA + H2O  (cytosol)
   Genes: WP_000086722.1 or BE89_RS11550

21. (5-Glutamyl)-Peptide:Amino-Acid 5-Glutamyltransferase Arachidonic Acid Metabolism (r0641), EC 3.4.19.14
   H2O + leukotriene C4(2-) <=> L-glutamate + Leukotriene D4  (cytosol)
   Genes: WP_000513775.1